One subsystem of SRR9205553.asm1 (Gibbons-Lab/2021_microbiome_course_data), a genome-scale metabolic model of an organism or community that the file does not name: 3 reactions and 3 genes.
The model file names no subsystems; reactions are grouped by the subsystem or pathway that their identifiers have in BiGG, VMH, KEGG or MetaCyc, so a group may be only a fragment of its pathway.

1. Anthranilate synthase 2, EC 4.1.3.27
   Chorismate + Ammonium => Anthranilate + H2O + H+ + Pyruvate  (cytosol)
   Genes: k141_81_55 or k141_81_56 or (k141_81_55 and k141_81_56)

2. Quinate dehydrogenase  NADP
   Nicotinamide adenine dinucleotide phosphate + Quinate <=> 3-Dehydroquinate + H+ + Nicotinamide adenine dinucleotide phosphate - reduced  (cytosol)
   Genes: k141_21_134

3. SKDH_1
   3-Dehydroshikimate + H+ + Nicotinamide adenine dinucleotide - reduced => Nicotinamide adenine dinucleotide + Shikimate  (cytosol)

Subsystem: Phenylalanine, tyrosine and tryptophan biosynthesis